P2_A4 (Mvgnu/glyclact): Inorganic Ion Transport and Metabolism
Organism: an organism or community that the file does not name
106 reactions and 96 genes.
The model file names no subsystems; reactions are grouped by the subsystem or pathway that their identifiers have in BiGG, VMH, KEGG or MetaCyc, so a group may be only a fragment of its pathway.

1. Arsenate reductase (ASR), EC 1.20.4.1
   Arsenate + 2 Reduced glutathione + 2 H+ -> Arsenite + Oxidized glutathione + H2O  (cytosol)
   Genes: OOCKOHEF_02015 or OOCKOHEF_03558

2. Calcium (Ca+2) transport out via proton antiport (periplasm) (CA2t3pp)
   Calcium [cytosol] + H+ [periplasm] -> Calcium [periplasm] + H+ [cytosol]
   Genes: OOCKOHEF_00040

3. Calcium / sodium antiporter (1:1) (CAt6pp)
   Calcium [cytosol] + Sodium [periplasm] <-> Calcium [periplasm] + Sodium [cytosol]
   Genes: OOCKOHEF_00715

4. Cuprous Oxidase (Cu+1) (CU1Opp), EC 1.16.3
   4 Cu+ + 4 H+ + O2 -> 4 Copper + 2 H2O  (periplasm)
   Genes: OOCKOHEF_02555

5. Copper transport in via permease (no H+) (CU2tpp)
   Copper [periplasm] -> Copper [cytosol]
   Genes: OOCKOHEF_00886

6. Copper (Cu+2) ABC transporter (periplasm) (CU2abcpp), EC 3.6.3.4
   ATP [cytosol] + Copper [cytosol] + H2O [cytosol] -> ADP [cytosol] + Copper [periplasm] + H+ [cytosol] + Phosphate [cytosol]
   Genes: OOCKOHEF_03344

7. Cyanide sulfurtransferase (periplasmic) (CYANSTpp), EC 2.8.1.1
   Hydrogen cyanide + Thiosulfate -> H+ + Sulfite + Thiocyanate  (periplasm)
   Genes: OOCKOHEF_01641

8. 23dhbsz3  Fe III import (DHBSZ3FEtonex)
   2-3-dihydroxybenzoylserine trimer-Fe-III [extracellular space] + H+ [periplasm] -> 2-3-dihydroxybenzoylserine trimer-Fe-III [periplasm] + H+ [cytosol]
   Genes: (OOCKOHEF_00001 and OOCKOHEF_00920 and OOCKOHEF_00921) or (OOCKOHEF_00001 and OOCKOHEF_00478 and OOCKOHEF_00920 and OOCKOHEF_00921) or (OOCKOHEF_00001 and OOCKOHEF_00920 and OOCKOHEF_00921 and OOCKOHEF_02938)

9. 23dhbsz3 Fe III transport via ABC system periplasm (DHBSZ3FEabcpp)
   ATP [cytosol] + 2-3-dihydroxybenzoylserine trimer-Fe-III [periplasm] + H2O [cytosol] -> ADP [cytosol] + 2-3-dihydroxybenzoylserine trimer-Fe-III [cytosol] + H+ [cytosol] + Phosphate [cytosol]
   Genes: OOCKOHEF_02942 and OOCKOHEF_02943 and OOCKOHEF_02944 and OOCKOHEF_02946

10. Fe(III)-(2,3-dihydroxybenzoylserine)3 reductase via NADPH (FE3DHBZS3R)
   2 2-3-dihydroxybenzoylserine trimer-Fe-III + Nicotinamide adenine dinucleotide phosphate - reduced -> 2 2-3-dihydroxybenzoylserine trimer + 2 Fe2+ + 3 H+ + Nicotinamide adenine dinucleotide phosphate  (cytosol)
   Genes: OOCKOHEF_00831

11. 23DHBS polymer hydrolase (DHBZS3H)
   2-3-dihydroxybenzoylserine trimer + H2O -> 2-3-dihydroxybenzoylserine dimer + 2,3-dihydroxybenzoylserine + H+  (cytosol)
   Genes: OOCKOHEF_02919 or OOCKOHEF_02939

12. 23DHBS polymer hydrolase (DHBZS2H)
   2-3-dihydroxybenzoylserine dimer + H2O -> 2 2,3-dihydroxybenzoylserine + H+  (cytosol)
   Genes: OOCKOHEF_02919 or OOCKOHEF_02939

13. Iron (Fe+2) transport out via proton antiport (periplasm) (FE2t3pp)
   Fe2+ [cytosol] + H+ [periplasm] -> Fe2+ [periplasm] + H+ [cytosol]
   Genes: OOCKOHEF_03772

14. Iron (II) transport via ABC system (periplasm) (FE2abcpp)
   ATP [cytosol] + Fe2+ [periplasm] + H2O [cytosol] -> ADP [cytosol] + Fe2+ [cytosol] + H+ [cytosol] + Phosphate [cytosol]
   Genes: OOCKOHEF_03397 or OOCKOHEF_03536

15. Iron (II) transport in via proton symport (periplasm) (FE2t2pp)
   Fe2+ [periplasm] + H+ [periplasm] -> Fe2+ [cytosol] + H+ [cytosol]
   Genes: OOCKOHEF_00626

16. Iron (+2) transport in via permease (no H+) (FE2tpp)
   Fe2+ [periplasm] -> Fe2+ [cytosol]
   Genes: OOCKOHEF_00886

17. Ferroxidase (FEROpp), EC 1.16.3.1
   4 Fe2+ + 4 H+ + O2 -> 4 Iron (Fe3+) + 2 H2O  (periplasm)
   Genes: OOCKOHEF_02555 or OOCKOHEF_04168

18. Iron (III) transport via ABC system (periplasm to cytoplasm) (FE3abcpp), EC 3.6.3.30
   ATP [cytosol] + Iron (Fe3+) [periplasm] + H2O [cytosol] -> ADP [cytosol] + Iron (Fe3+) [cytosol] + H+ [cytosol] + Phosphate [cytosol]
   Genes: OOCKOHEF_02083 or (OOCKOHEF_02081 and OOCKOHEF_02083)

19. Fe3dhbzs3 Fe III reduction and offloading (FEDHBZS3R1)
   Flavin adenine dinucleotide reduced + 2 2-3-dihydroxybenzoylserine trimer-Fe-III -> 2 2-3-dihydroxybenzoylserine trimer + Flavin adenine dinucleotide oxidized + 2 Fe2+ + 4 H+  (cytosol)
   Genes: OOCKOHEF_02919 or OOCKOHEF_02939

20. Fe3dhbzs3 Fe III reduction and offloading (FEDHBZS3R2)
   2 2-3-dihydroxybenzoylserine trimer-Fe-III + Reduced FMN -> 2 2-3-dihydroxybenzoylserine trimer + 2 Fe2+ + FMN C17H19N4O9P + 4 H+  (cytosol)
   Genes: OOCKOHEF_02919 or OOCKOHEF_02939

21. Fe3dhbzs3 Fe III reduction and offloading (FEDHBZS3R3)
   2 2-3-dihydroxybenzoylserine trimer-Fe-III + Reduced riboflavin -> 2 2-3-dihydroxybenzoylserine trimer + 2 Fe2+ + 4 H+ + Riboflavin C17H20N4O6  (cytosol)
   Genes: OOCKOHEF_02919 or OOCKOHEF_02939

22. FMNH2-dependent monooxygenase (FDMO), EC 1.14.14.5
   Reduced FMN + Isethionic acid + O2 -> FMN C17H19N4O9P + Glycolaldehyde + H2O + H+ + Sulfite  (cytosol)
   Genes: OOCKOHEF_01428 or OOCKOHEF_02094

23. FMNH2-dependent monooxygenase (methanesulfonate) (FDMO2), EC 1.14.14.34, 1.14.14.5
   Reduced FMN + Methanesulfonate + O2 -> Formaldehyde + FMN C17H19N4O9P + H2O + H+ + Sulfite  (cytosol)
   Genes: OOCKOHEF_01428

24. FMNH2-dependent monooxygenase (ethanesulfonate) (FDMO3)
   Ethanesulfonate + Reduced FMN + O2 -> Acetaldehyde + FMN C17H19N4O9P + H2O + H+ + Sulfite  (cytosol)
   Genes: OOCKOHEF_01428

25. FMNH2-dependent monooxygenase (butanesulfonate) (FDMO4), EC 1.14.14.5
   Butanesulfonate + Reduced FMN + O2 -> Butanal + FMN C17H19N4O9P + H2O + H+ + Sulfite  (cytosol)
   Genes: OOCKOHEF_01428

26. FMNH2-dependent monooxygenase (sulfoacetate) (FDMO6)
   Reduced FMN + O2 + Sulfoacetate -> FMN C17H19N4O9P + Glyoxylate + H2O + H+ + Sulfite  (cytosol)
   Genes: OOCKOHEF_01428

27. Ferric-dicitrate reductase via nadph (FE3DCITR5)
   2 Fe(III)dicitrate + Nicotinamide adenine dinucleotide phosphate - reduced -> 4 Citrate + 2 Fe2+ + H+ + Nicotinamide adenine dinucleotide phosphate  (cytosol)
   Genes: OOCKOHEF_00831

28. Iron transport from ferric-dicitrate via ABC system (periplasm) (FE3DCITabcpp)
   ATP [cytosol] + Fe(III)dicitrate [periplasm] + H2O [cytosol] -> ADP [cytosol] + 2 Citrate [cytosol] + Iron (Fe3+) [cytosol] + H+ [cytosol] + Phosphate [cytosol]
   Genes: OOCKOHEF_01691 or OOCKOHEF_02041

29. Ferric 2,3-dihydroxybenzoylserine transport via ABC system (periplasm) (FE3DHBZSabcpp)
   ATP [cytosol] + Ferric 2,3-dihydroxybenzoylserine [periplasm] + H2O [cytosol] -> ADP [cytosol] + Ferric 2,3-dihydroxybenzoylserine [cytosol] + H+ [cytosol] + Phosphate [cytosol]
   Genes: OOCKOHEF_02942 and OOCKOHEF_02943 and OOCKOHEF_02944 and OOCKOHEF_02946

30. Release of Fe(III) from ferric 2,3-dihydroxybenzoylserine (FE3DHBZR)
   Ferric 2,3-dihydroxybenzoylserine -> 2,3-dihydroxybenzoylserine + Iron (Fe3+)  (cytosol)

31. Fe-enterobactin transport via ABC system (periplasm) (FEENTERabcpp), EC 3.6.3.34
   ATP [cytosol] + Fe-enterobactin [periplasm] + H2O [cytosol] -> ADP [cytosol] + Fe-enterobactin [cytosol] + H+ [cytosol] + Phosphate [cytosol]
   Genes: OOCKOHEF_02942 and OOCKOHEF_02943 and OOCKOHEF_02944 and OOCKOHEF_02946

32. Enterochelin Esterase (Fe containing) (ENTERES2)
   Fe-enterobactin + 3 H2O -> 3 2,3-dihydroxybenzoylserine + Iron (Fe3+) + 2 H+  (cytosol)
   Genes: OOCKOHEF_02939

33. Enterochelin Esterase (Fe containing) (FEENTERES)
   Fe-enterobactin + H2O + H+ -> 2-3-dihydroxybenzoylserine trimer-Fe-III  (cytosol)
   Genes: OOCKOHEF_02939

34. Fe-enterobactin reduction (Fe(III)-unloading) (FEENTERR1)
   Flavin adenine dinucleotide reduced + 2 Fe-enterobactin -> 2 Enterochelin + Flavin adenine dinucleotide oxidized + 2 Fe2+ + 2 H+  (cytosol)
   Genes: OOCKOHEF_02939

35. Enterochelin Esterase (ENTERES), EC 3.1.1
   Enterochelin + 3 H2O -> 3 2,3-dihydroxybenzoylserine + 2 H+  (cytosol)
   Genes: OOCKOHEF_02939

36. Enterobactin hydrolase (ENTERH)
   Enterochelin + H2O -> 2-3-dihydroxybenzoylserine trimer  (cytosol)
   Genes: OOCKOHEF_02919 or OOCKOHEF_02939

37. Fe-enterobactin reduction (Fe(III)-unloading) (FEENTERR2)
   2 Fe-enterobactin + Reduced FMN -> 2 Enterochelin + 2 Fe2+ + FMN C17H19N4O9P + 2 H+  (cytosol)
   Genes: OOCKOHEF_02939

38. Fe-enterobactin reduction (Fe(III)-unloading) (FEENTERR3)
   2 Fe-enterobactin + Reduced riboflavin -> 2 Enterochelin + 2 Fe2+ + 2 H+ + Riboflavin C17H20N4O6  (cytosol)
   Genes: OOCKOHEF_02939

39. Fe-enterobactin reduction via nadph (FEENTERR4)
   2 Fe-enterobactin + Nicotinamide adenine dinucleotide phosphate - reduced -> 2 Enterochelin + 2 Fe2+ + H+ + Nicotinamide adenine dinucleotide phosphate  (cytosol)
   Genes: OOCKOHEF_00831

40. Enterochelin transport (secretion periplasm) (FEENTERtex)
   Enterochelin [periplasm] + H+ [periplasm] -> Enterochelin [extracellular space] + H+ [cytosol]
   Genes: OOCKOHEF_00890

41. Ferroxamine transport via ABC system (periplasm) (FEOXAMabcpp)
   ATP [cytosol] + Generic ferrioxamine-Fe-III [periplasm] + H2O [cytosol] -> ADP [cytosol] + Generic ferrioxamine-Fe-III [cytosol] + H+ [cytosol] + Phosphate [cytosol]
   Genes: OOCKOHEF_02041 or (OOCKOHEF_02575 and OOCKOHEF_02576 and OOCKOHEF_02577)

42. Ferroxamine reductase (FEOXAMR1)
   Flavin adenine dinucleotide reduced + 2 Generic ferrioxamine-Fe-III -> Flavin adenine dinucleotide oxidized + 2 Fe2+ + 2 Ferroxamine minus Fe(3) + 2 H+  (cytosol)
   Genes: OOCKOHEF_02400 or OOCKOHEF_04007

43. Ferroxamine (minus Fe3) secretion (to periplasm) (FEOXAMUtpp)
   Ferroxamine minus Fe(3) [cytosol] + H+ [periplasm] -> Ferroxamine minus Fe(3) [periplasm] + H+ [cytosol]

44. Ferroxamine (minus Fe3) secretion (to extracellular) (FEOXAMUtex)
   Ferroxamine minus Fe(3) [periplasm] + H+ [periplasm] -> Ferroxamine minus Fe(3) [extracellular space] + H+ [cytosol]

45. Ferroxamine reductase (FEOXAMR2)
   2 Generic ferrioxamine-Fe-III + Reduced FMN -> 2 Fe2+ + 2 Ferroxamine minus Fe(3) + FMN C17H19N4O9P + 2 H+  (cytosol)
   Genes: OOCKOHEF_02400 or OOCKOHEF_04007

46. Ferroxamine reductase (FEOXAMR3)
   2 Generic ferrioxamine-Fe-III + Reduced riboflavin -> 2 Fe2+ + 2 Ferroxamine minus Fe(3) + 2 H+ + Riboflavin C17H20N4O6  (cytosol)
   Genes: OOCKOHEF_02400 or OOCKOHEF_04007

47. Mercury (Hg+2) ABC transporter (periplasm) (HG2abcpp)
   ATP [cytosol] + H2O [cytosol] + Mercury charged 2 [cytosol] -> ADP [cytosol] + H+ [cytosol] + Mercury charged 2 [periplasm] + Phosphate [cytosol]
   Genes: OOCKOHEF_03344

48. Mercury (Hg+2) transport out via proton antiport (periplasm) (HG2t3pp)
   H+ [periplasm] + Mercury charged 2 [cytosol] -> H+ [cytosol] + Mercury charged 2 [periplasm]
   Genes: OOCKOHEF_03772

49. Magnesium (+2) transport in via diffusion (MG2tpp)
   Magnesium [periplasm] -> Magnesium [cytosol]
   Genes: OOCKOHEF_00515 or OOCKOHEF_03979

50. Magnesium (Mg+2) ABC transporter (ubtake, periplasm) (MG2uabcpp), EC 3.6.3.2
   ATP [cytosol] + H2O [cytosol] + Magnesium [periplasm] -> ADP [cytosol] + H+ [cytosol] + Magnesium [cytosol] + Phosphate [cytosol]
   Genes: OOCKOHEF_01459 or OOCKOHEF_02314

51. Molybdate transport via ABC system (periplasm) (MOBDabcpp), EC 3.6.3.29
   ATP [cytosol] + H2O [cytosol] + Molybdate [periplasm] -> ADP [cytosol] + H+ [cytosol] + Molybdate [cytosol] + Phosphate [cytosol]
   Genes: OOCKOHEF_02690 or (OOCKOHEF_01234 and OOCKOHEF_01235) or (OOCKOHEF_01234 and OOCKOHEF_01235 and OOCKOHEF_01236) or (OOCKOHEF_03586 and OOCKOHEF_03587 and OOCKOHEF_03588 and OOCKOHEF_03589) or (OOCKOHEF_03587 and OOCKOHEF_03588 and OOCKOHEF_03589 and OOCKOHEF_03770)

52. Nitrious oxide transport (diffusion) (N2Otpp)
   Nitrous oxide [periplasm] <-> Nitrous oxide [cytosol]
   Genes: none (spontaneous)

53. Sodium proton antiporter (H:NA is 1.5) (periplasm) (NAt3_1p5pp)
   3 H+ [periplasm] + 2 Sodium [cytosol] -> 3 H+ [cytosol] + 2 Sodium [periplasm]
   Genes: OOCKOHEF_00121

54. Sodium proton antiporter (H:NA is 2) (periplasm) (NAt3_2pp)
   2 H+ [periplasm] + Sodium [cytosol] -> 2 H+ [cytosol] + Sodium [periplasm]
   Genes: OOCKOHEF_02458

55. Sodium transport out via proton antiport (cytoplasm to periplasm) (NAt3pp)
   H+ [periplasm] + Sodium [cytosol] -> H+ [cytosol] + Sodium [periplasm]
   Genes: OOCKOHEF_00040 or OOCKOHEF_00500 or OOCKOHEF_01336

56. Ammonia reversible transport (periplasm) (NH4tpp)
   Ammonium [periplasm] <-> Ammonium [cytosol]
   Genes: OOCKOHEF_02804 (can also be spontaneous)

57. NO transport (diffusion) (NOtpp)
   Nitric oxide [periplasm] <-> Nitric oxide [cytosol]
   Genes: none (spontaneous)

58. O2 transport via diffusion (periplasm) (O2tpp)
   O2 [periplasm] <-> O2 [cytosol]
   Genes: none (spontaneous)

59. Phosphate reversible transport via symport (periplasm) (PIt2rpp)
   H+ [periplasm] + Phosphate [periplasm] -> H+ [cytosol] + Phosphate [cytosol]
   Genes: OOCKOHEF_03306

60. Phosphate export via facillated diffusion (periplasm) (PItpp)
   Phosphate [cytosol] -> Phosphate [periplasm]
   Genes: OOCKOHEF_03610

61. Phosphate transport via ABC system (uptake, periplasm) (PIuabcpp), EC 3.6.3.27
   ATP [cytosol] + H2O [cytosol] + Phosphate [periplasm] -> ADP [cytosol] + H+ [cytosol] + 2 Phosphate [cytosol]
   Genes: OOCKOHEF_03060 and OOCKOHEF_03061 and OOCKOHEF_03062 and OOCKOHEF_03063

62. Salmochelin s4 fe3 hydrolase (SALCHS4FEHpp)
   H2O + Salmochelin-S4-Fe-III -> Salmochelin-S2-Fe-III  (periplasm)

63. Salmochelin s2 Fe III transport via ABC system periplasm (SALCHS2FEabcpp)
   ATP [cytosol] + H2O [cytosol] + Salmochelin-S2-Fe-III [periplasm] -> ADP [cytosol] + H+ [cytosol] + Phosphate [cytosol] + Salmochelin-S2-Fe-III [cytosol]
   Genes: OOCKOHEF_02942 and OOCKOHEF_02943 and OOCKOHEF_02944 and OOCKOHEF_02946

64. Salmochelin s2 Fe III reduction and offloading (SALCHS2FER1)
   Flavin adenine dinucleotide reduced + 2 Salmochelin-S2-Fe-III -> Flavin adenine dinucleotide oxidized + 2 Fe2+ + 4 H+ + 2 Salmochelin-S2  (cytosol)
   Genes: OOCKOHEF_02919

65. Salmochelin s2 hydrolase (SALCHS2H)
   H2O + Salmochelin-S2 -> Salmochelin-S1 + Salmochelin-SX  (cytosol)
   Genes: OOCKOHEF_02919

66. Salmochelin s1 hydrolase (SALCHS1H)
   H2O + Salmochelin-S1 -> 2,3-dihydroxybenzoylserine + Salmochelin-SX + H+  (cytosol)
   Genes: OOCKOHEF_02919

67. Salmochelin s2 Fe III reduction and offloading (SALCHS2FER2)
   Reduced FMN + 2 Salmochelin-S2-Fe-III -> 2 Fe2+ + FMN C17H19N4O9P + 4 H+ + 2 Salmochelin-S2  (cytosol)
   Genes: OOCKOHEF_02919

68. Salmochelin s2 Fe III reduction and offloading (SALCHS2FER3)
   Reduced riboflavin + 2 Salmochelin-S2-Fe-III -> 2 Fe2+ + 4 H+ + Riboflavin C17H20N4O6 + 2 Salmochelin-S2  (cytosol)
   Genes: OOCKOHEF_02919

69. Salmochelin S4 Fe III transport via ABC system periplasm (SALCHS4FEabcpp)
   ATP [cytosol] + H2O [cytosol] + Salmochelin-S4-Fe-III [periplasm] -> ADP [cytosol] + H+ [cytosol] + Phosphate [cytosol] + Salmochelin-S4-Fe-III [cytosol]
   Genes: OOCKOHEF_02942 and OOCKOHEF_02943 and OOCKOHEF_02944 and OOCKOHEF_02946

70. Salmochelin S4 Fe III reduction Fe III unloading (SALCHS4FER1)
   Flavin adenine dinucleotide reduced + 2 Salmochelin-S4-Fe-III -> Flavin adenine dinucleotide oxidized + 2 Fe2+ + 4 H+ + 2 Salmochelin-S4  (cytosol)
   Genes: OOCKOHEF_02919

71. Salmochelin S4 Fe III reduction Fe III unloading (SALCHS4FER2)
   Reduced FMN + 2 Salmochelin-S4-Fe-III -> 2 Fe2+ + FMN C17H19N4O9P + 4 H+ + 2 Salmochelin-S4  (cytosol)
   Genes: OOCKOHEF_02919

72. Salmochelin S4 Fe III reduction Fe III unloading (SALCHS4FER3)
   Reduced riboflavin + 2 Salmochelin-S4-Fe-III -> 2 Fe2+ + 4 H+ + Riboflavin C17H20N4O6 + 2 Salmochelin-S4  (cytosol)
   Genes: OOCKOHEF_02919

73. Salmochelin S4 transport secretion periplasm (SALCHS4tex)
   H+ [periplasm] + Salmochelin-S4 [periplasm] -> H+ [cytosol] + Salmochelin-S4 [extracellular space]

74. Selenite transport via diffusion, cytosol (SELTt)
   Selenite [extracellular space] <-> Selenite [cytosol]

75. Selenatenate transport via ABC system (periplasm) (SELabcpp)
   ATP [cytosol] + H2O [cytosol] + Selenate [periplasm] -> ADP [cytosol] + H+ [cytosol] + Phosphate [cytosol] + Selenate [cytosol]
   Genes: OOCKOHEF_02690 or OOCKOHEF_03241 or (OOCKOHEF_03586 and OOCKOHEF_03587 and OOCKOHEF_03588 and OOCKOHEF_03589) or (OOCKOHEF_03587 and OOCKOHEF_03588 and OOCKOHEF_03589 and OOCKOHEF_03770)

76. Selenate reductase (SELR)
   Menaquinol 8 + Selenate -> H2O + Menaquinone 8 + Selenite  (cytosol)
   Genes: OOCKOHEF_01392 or OOCKOHEF_01868 or (OOCKOHEF_01392 and OOCKOHEF_01868)

77. Selenate transport via proton symport (periplasm) (SELtpp)
   2 H+ [periplasm] + Selenate [periplasm] -> 2 H+ [cytosol] + Selenate [cytosol]
   Genes: OOCKOHEF_03586 and OOCKOHEF_03587 and OOCKOHEF_03588 and OOCKOHEF_03589

78. Selenite ABC transporter (periplasm) (SLNTabcpp)
   ATP [cytosol] + H2O [cytosol] + Selenite [periplasm] -> ADP [cytosol] + H+ [cytosol] + Phosphate [cytosol] + Selenite [cytosol]
   Genes: (OOCKOHEF_03586 and OOCKOHEF_03587 and OOCKOHEF_03588 and OOCKOHEF_03589) or (OOCKOHEF_03587 and OOCKOHEF_03588 and OOCKOHEF_03589 and OOCKOHEF_03770)

79. Selenite transport via proton symport (periplasm) (SLNTtpp)
   H+ [periplasm] + Selenite [periplasm] -> H+ [cytosol] + Selenite [cytosol]
   Genes: OOCKOHEF_03586 and OOCKOHEF_03587 and OOCKOHEF_03588 and OOCKOHEF_03589

80. Sulfate transport in via proton symport (periplasm to cytoplasm) (SO4t2pp)
   H+ [periplasm] + Sulfate [periplasm] -> H+ [cytosol] + Sulfate [cytosol]
   Genes: OOCKOHEF_00050 or OOCKOHEF_03596

81. Sulfate transport via ABC system (periplasm) (SULabcpp), EC 3.6.3.25
   ATP [cytosol] + H2O [cytosol] + Sulfate [periplasm] -> ADP [cytosol] + H+ [cytosol] + Phosphate [cytosol] + Sulfate [cytosol]
   Genes: OOCKOHEF_02690 or (OOCKOHEF_01234 and OOCKOHEF_01235) or (OOCKOHEF_01234 and OOCKOHEF_01235 and OOCKOHEF_01236) or (OOCKOHEF_03586 and OOCKOHEF_03587 and OOCKOHEF_03588 and OOCKOHEF_03589) or (OOCKOHEF_03587 and OOCKOHEF_03588 and OOCKOHEF_03589 and OOCKOHEF_03770)

82. Thiosulfate transport via ABC system (periplasm) (TSULabcpp), EC 3.6.3.25
   ATP [cytosol] + H2O [cytosol] + Thiosulfate [periplasm] -> ADP [cytosol] + H+ [cytosol] + Phosphate [cytosol] + Thiosulfate [cytosol]
   Genes: OOCKOHEF_02690 or (OOCKOHEF_03586 and OOCKOHEF_03587 and OOCKOHEF_03588 and OOCKOHEF_03589) or (OOCKOHEF_03587 and OOCKOHEF_03588 and OOCKOHEF_03589 and OOCKOHEF_03770)

83. Cadmium (Cd+2) ABC transporter (periplasm) (CD2abcpp), EC 3.6.3.3, 3.6.3.46
   ATP [cytosol] + Cadmium [cytosol] + H2O [cytosol] -> ADP [cytosol] + Cadmium [periplasm] + H+ [cytosol] + Phosphate [cytosol]
   Genes: OOCKOHEF_03344

84. Cadmium (+2) transport in via permease (no H+) (CD2tpp)
   Cadmium [periplasm] -> Cadmium [cytosol]
   Genes: OOCKOHEF_00886

85. Cadmium (Cd+2) transport out via proton antiport (periplasm) (CD2t3pp)
   Cadmium [cytosol] + H+ [periplasm] -> Cadmium [periplasm] + H+ [cytosol]
   Genes: OOCKOHEF_01223 or OOCKOHEF_03772

86. Chloride transport out via proton antiport (2:1) (periplasm) (CLt3_2pp)
   2 Chloride [cytosol] + H+ [periplasm] -> 2 Chloride [periplasm] + H+ [cytosol]
   Genes: OOCKOHEF_02453 or OOCKOHEF_02579

87. Chloride ion transport in via diffusion (periplasm) (CLtipp)
   Chloride [periplasm] -> Chloride [cytosol]
   Genes: OOCKOHEF_02453

88. Cobalt (Co+2) ABC transporter (periplasm) (COBALT2abcpp)
   ATP [cytosol] + Co2+ [cytosol] + H2O [cytosol] -> ADP [cytosol] + Co2+ [periplasm] + H+ [cytosol] + Phosphate [cytosol]
   Genes: OOCKOHEF_03344

89. Cobalt transport in via permease (no H+) (COBALT2tpp)
   Co2+ [periplasm] -> Co2+ [cytosol]
   Genes: OOCKOHEF_00886 or OOCKOHEF_03979

90. Cobalt (Co+2) transport out via proton antiport (periplasm) (COBALT2t3pp)
   Co2+ [cytosol] + H+ [periplasm] -> Co2+ [periplasm] + H+ [cytosol]
   Genes: OOCKOHEF_01223 or OOCKOHEF_03772

91. Potassium ABC transporter (periplasm) (Kabcpp), EC 3.6.3.10, 3.6.3.12
   ATP [cytosol] + H2O [cytosol] + Potassium [periplasm] -> ADP [cytosol] + H+ [cytosol] + Potassium [cytosol] + Phosphate [cytosol]
   Genes: OOCKOHEF_04034 or (OOCKOHEF_04036 and OOCKOHEF_04037) or (OOCKOHEF_04035 and OOCKOHEF_04036 and OOCKOHEF_04037)

92. Potassium transport out via proton antiport (periplasm) (Kt3pp)
   H+ [periplasm] + Potassium [cytosol] -> H+ [cytosol] + Potassium [periplasm]
   Genes: OOCKOHEF_00040 or OOCKOHEF_00116 or OOCKOHEF_00500 or OOCKOHEF_01336 or OOCKOHEF_02476 or OOCKOHEF_02844 or OOCKOHEF_03450

93. Potassium transport in via proton symport (periplasm) (Kt2pp)
   H+ [periplasm] + Potassium [periplasm] -> H+ [cytosol] + Potassium [cytosol]
   Genes: OOCKOHEF_03040 or OOCKOHEF_04202 or (OOCKOHEF_02171 and OOCKOHEF_04202) or (OOCKOHEF_04012 and OOCKOHEF_04202) or (OOCKOHEF_02171 and OOCKOHEF_04012 and OOCKOHEF_04202)

94. Manganese (Mn+2) transport out via proton antiport (periplasm) (MN2t3pp)
   H+ [periplasm] + Manganese [cytosol] -> H+ [cytosol] + Manganese [periplasm]
   Genes: OOCKOHEF_01223 or OOCKOHEF_03772

95. Manganese transport in via permease (no H+) (MN2tpp)
   Manganese [periplasm] -> Manganese [cytosol]
   Genes: OOCKOHEF_00886

96. Manganese Mn2 transport via ABC system periplasm (MNabc_1), EC 3.6.3.35
   ATP [cytosol] + H2O [cytosol] + Manganese [periplasm] -> ADP [cytosol] + H+ [cytosol] + Manganese [cytosol] + Phosphate [cytosol]
   Genes: OOCKOHEF_02428

97. Nickle (Ni+2) ABC transporter (periplasm) (NI2abcpp), EC 3.6.3.24
   ATP [cytosol] + H2O [cytosol] + Nickel [cytosol] -> ADP [cytosol] + H+ [cytosol] + Nickel [periplasm] + Phosphate [cytosol]
   Genes: OOCKOHEF_02041 or OOCKOHEF_03344

98. Nickel (+2) transport in via permease (no H+) (NI2tpp)
   Nickel [periplasm] -> Nickel [cytosol]
   Genes: OOCKOHEF_01194 or OOCKOHEF_03979

99. Nickle (Ni+2) transport out via proton antiport (periplasm) (NI2t3pp)
   H+ [periplasm] + Nickel [cytosol] -> H+ [cytosol] + Nickel [periplasm]
   Genes: OOCKOHEF_01223 or OOCKOHEF_03772

100. Nickel transport via ABC system (uptake, periplasm) (NI2uabcpp), EC 3.6.3.24
   ATP [cytosol] + H2O [cytosol] + Nickel [periplasm] -> ADP [cytosol] + H+ [cytosol] + Nickel [cytosol] + Phosphate [cytosol]
   Genes: OOCKOHEF_01808 or OOCKOHEF_02314 or (OOCKOHEF_02041 and OOCKOHEF_02046 and OOCKOHEF_02047) or (OOCKOHEF_01807 and OOCKOHEF_01808 and OOCKOHEF_01809 and OOCKOHEF_01810 and OOCKOHEF_01811)

101. Nitrite transport in via proton symport, reversible (periplasm) (NO2t2rpp)
   H+ [periplasm] + Nitrite [periplasm] -> H+ [cytosol] + Nitrite [cytosol]
   Genes: OOCKOHEF_00031

102. Nitrate transport in via nitrite antiport (periplasm) (NO3t7pp)
   Nitrite [cytosol] + Nitrate [periplasm] -> Nitrite [periplasm] + Nitrate [cytosol]
   Genes: OOCKOHEF_00031 or OOCKOHEF_02073

103. Zinc (Zn+2) ABC transporter, efflux (periplasm) (ZN2abcpp), EC 3.6.3.5
   ATP [cytosol] + H2O [cytosol] + Zinc [cytosol] -> ADP [cytosol] + H+ [cytosol] + Phosphate [cytosol] + Zinc [periplasm]
   Genes: OOCKOHEF_03344

104. Zinc transport in via permease (no H+) (ZN2tpp)
   Zinc [periplasm] -> Zinc [cytosol]
   Genes: OOCKOHEF_00886

105. Zinc (Zn+2) transport out via proton antiport (periplasm) (ZN2t3pp)
   H+ [periplasm] + Zinc [cytosol] -> H+ [cytosol] + Zinc [periplasm]
   Genes: OOCKOHEF_01223 or OOCKOHEF_03772

106. Zinc (Zn+2) transport via ABC system (periplasm) (ZNabcpp), EC 3.6.3.5
   ATP [cytosol] + H2O [cytosol] + Zinc [periplasm] -> ADP [cytosol] + H+ [cytosol] + Phosphate [cytosol] + Zinc [cytosol]
   Genes: OOCKOHEF_02428 or OOCKOHEF_03448 or (OOCKOHEF_00188 and OOCKOHEF_00190) or (OOCKOHEF_00189 and OOCKOHEF_00190) or (OOCKOHEF_00188 and OOCKOHEF_00189 and OOCKOHEF_00190)